AGORA2 Escherichia coli KTE157, a genome-scale metabolic model of Escherichia coli KTE157: subsystems with one or two reactions

1. 2-Isopentenyl-diphosphate:ATP delta2-isopentenyltransferase
   ATP + Dimethylallyl diphosphate + proton <-> Isopentenyladenosine-5-triphosphate + Diphosphate  (cytosol)
   Genes: WP_000764731.1 or WKC_RS08420
2. 2-Isopentenyl-diphosphate:ADP delta2-isopentenyltransferase
   ADP + Dimethylallyl diphosphate + proton <-> Isopnetenyladenosine-5-diphosphate + Diphosphate  (cytosol)
   Genes: WP_000764731.1 or WKC_RS08420
Subsystem: Zeatin biosynthesis

1. (3S)-3-Hydroxyacyl-CoA:NAD+ oxidoreductase
   (Hydroxymethylphenyl)succinyl-CoA + Nicotinamide adenine dinucleotide <-> Benzoylsuccinyl-CoA + proton + Nicotinamide adenine dinucleotide - reduced  (cytosol)
   Genes: WKC_RS04780 or WKC_RS12460
2. 4-Carboxymethyl-4-methylbut-2-en-1,4-olide methylmutase
   4-Methylmuconolactone <-> 3-Methylmuconolactone  (cytosol)
   Genes: WP_001298348.1
Subsystem: Toluene degradation

1. 3-Hydroxypropionyl-CoA hydro-lyase
   3-hydroxypropanoyl-CoA(4-) <-> Water + acryloyl-CoA(4-)  (cytosol)
   Genes: (WKC_RS12460 or WKC_RS04780) or (WKC_RS15150 or WP_001538838.1)
Subsystem: Carbon fixation pathways in prokaryotes

1. 2-Aminobut-2-enoate aminohydrolase (spontaneous)
   2-Aminobut-2-enoate + Water <-> 2-Oxobutanoate + Ammonium  (cytosol)
   Genes: WKC_RS14830
Subsystem: Glycine, serine and threonine metabolism

1. Acyl-CoA:1-O-alk-1-enyl-glycero-3-phosphocholine 2-O-acyltransferase
   Acyl coenzyme A + 1-Alkenylglycerophosphocholine <-> Choline plasmalogen + Coenzyme A + proton  (cytosol)
   Genes: WP_001213845.1
Subsystem: Ether lipid metabolism

1. biuret amidohydrolase
   Biuret + Water <-> Allophanate + Ammonium  (cytosol)
   Genes: WP_000114984.1 or WKC_RS07910
2. Biuret amidohydrolase
   Biuret + Water + proton <-> Carbon dioxide + Ammonium + Urea  (cytosol)
   Genes: WP_000114984.1 or WKC_RS07910
Subsystem: Atrazine degradation

1. Benzamide diffusion extracellular to periplasm
   Benzamide [extracellular space] <-> Benzamide [periplasm]
Subsystem: Transport, extracellular

1. (3S)-citryl-CoA oxaloacetate-lyase (acetyl-CoA-forming)
   (3S)-Citryl-CoA <-> Acetyl-CoA + proton + Oxaloacetate  (cytosol)
   Genes: WKC_RS18605
Subsystem: C5-branched dibasic acid metabolism

1. Cytochrome c peroxidase, EC 1.11.1.5
   2 Ferrocytochrome C + Hydrogen peroxide + 2 proton -> 2 Ferricytochrome c + 2 Water  (cytosol)
   Genes: WP_001540010.1
2. Inorganic Diphosphatase, EC 3.6.1.1
   Water + Diphosphate -> proton + 2 hydrogenphosphate  (cytosol)
   Genes: WKC_RS02495 or WP_000055072.1
Subsystem: Oxidative phosphorylation

1. isochorismatase, EC 3.3.2.1
   Water + Isochorismate -> 2,3-Dihydro-2,3-dihydroxybenzoate + Pyruvate  (cytosol)
   Genes: WKC_RS20950 or (WP_001540240.1 or WKC_RS04890)
2. 2,3-dihydro-2,3-dihydroxybenzoate dehydrogenase, EC 1.3.1.28
   2,3-Dihydro-2,3-dihydroxybenzoate + Nicotinamide adenine dinucleotide <-> 2,3-Dihydroxybenzoate + proton + Nicotinamide adenine dinucleotide - reduced  (cytosol)
   Genes: WKC_RS20945
Subsystem: Biosynthesis of siderophore group nonribosomal peptides

1. 2,3-Dimethylmalate pyruvate-lyase
   2,3-Dimethylmalate <-> Propionate + Pyruvate  (cytosol)
   Genes: WP_000639996.1
2. Methylitaconate delta2-delta3-isomerase
   Methylitaconate <-> 2,3-Dimethylmaleate  (cytosol)
   Genes: WP_000151583.1
Subsystem: Nicotine degradation

1. (Gibberellin-9),2-oxoglutarate:oxygen oxidoreductase (3beta-hydroxylating)
   2-Oxoglutarate + Gibberellin A9 + O2 <-> Carbon dioxide + Gibberellin A4 + Succinate  (cytosol)
   Genes: WP_001538361.1
2. (Gibberellin-20),2-oxoglutarate:oxygen oxidoreductase (3beta-hydroxylating)
   2-Oxoglutarate + Gibberellin 20 + O2 -> Carbon dioxide + Gibberellin 1 + Succinate  (cytosol)
   Genes: WP_001538361.1
Subsystem: Diterpenoid biosynthesis

1. B-galactosidase (Lactulose)
   Water + Lactulose -> D-Fructose + D-Galactose  (cytosol)
   Genes: 1169394.3.3164_12.peg or 1169394.3.346_12.peg
Subsystem: Heparan sulfate degradation

1. glutamyl-tRNA reductase, EC 1.2.1.70
   L-Glutamyl-tRNA(Glu) + proton + Nicotinamide adenine dinucleotide phosphate - reduced -> L-Glutamate 1-semialdehyde + Nicotinamide adenine dinucleotide phosphate + tRNA (Glu)  (cytosol)
   Genes: WP_000173201.1 or WKC_RS18095
2. Glutamyl-tRNA synthetase, EC 6.1.1.17
   ATP + L-glutamate + tRNA (Glu) -> AMP + L-Glutamyl-tRNA(Glu) + Diphosphate  (cytosol)
   Genes: WKC_RS12245
Subsystem: tRNA Charging

1. Hg:NADP+ oxidoreductase
   Mercury + Nicotinamide adenine dinucleotide phosphate <-> proton + Hg2+ + Nicotinamide adenine dinucleotide phosphate - reduced  (cytosol)
   Genes: WKC_RS14070
Subsystem: Inorganic ion metabolism

1. Beta-Galactosidase, EC 3.2.1.23
   gibberellin A1(1-) + Water -> GA2 + D-Galactose  (cytosol)
   Genes: WKC_RS22235 or WP_001538356.1
Subsystem: Glycosphingolipid metabolism

1. Glutathione Peroxidase, EC 1.11.1.9
   5(S)-HPETE(1-) + 2 Reduced glutathione -> 5(S)-HETE + Oxidized glutathione + Water  (cytosol)
   Genes: WKC_RS15810 or WP_001154199.1
Subsystem: Arachidonic acid metabolism

1. Propanoyl Coenzyme A C-Acyltransferase cytosolic
   3a,7a-Dihydroxy-5b-24-oxocholestanoyl-CoA + Coenzyme A -> chenodeoxycholoyl coenzyme a + Propanoyl-CoA  (cytosol)
   Genes: WKC_RS22245 or WP_024186800.1
2. Alcohol Dehydrogenase Bile Acid Biosynthesis
   Nicotinamide adenine dinucleotide + 5beta-cholestane-3alpha,7alpha,26-triol <-> proton + Nicotinamide adenine dinucleotide - reduced + 3alpha,7alpha-dihydroxy-5beta-cholestan-26-al  (cytosol)
   Genes: WKC_RS22290 or WP_001350789.1 or WKC_RS17945 or WKC_RS02295 or WKC_RS16820 or WKC_RS06150 or WP_001538461.1 or WKC_RS20570 or WP_000135343.1 or WP_001058819.1
Subsystem: Bile acid synthesis

1. [Protein]-L-serine epimerase
   Protein serine <-> [Protein]-D-serine  (cytosol)
   Genes: WP_000201829.1 or WKC_RS03930
2. ATP:protein-L-histidine N(pi)-phosphotransferase
   ATP + Protein histidine -> ADP + proton + Protein N-pros-phosphohistidine  (cytosol)
   Genes: WKC_RS22510 or WKC_RS12680 or WKC_RS08730 or WP_000095707.1
Subsystem: Histone phosphorylation

1. cis-2-Methyl-5-isopropylhexa-2,5-dienal dehydrogenase
   cis-2-Methyl-5-isopropylhexa-2,5-dienal + Water + Nicotinamide adenine dinucleotide <-> cis-2-Methyl-5-isopropylhexa-2,5-dienoic acid + 2 proton + Nicotinamide adenine dinucleotide - reduced  (cytosol)
   Genes: WKC_RS06945 or WP_000799949.1 or WP_001289157.1
2. trans-2-Methyl-5-isopropylhexa-2,5-dienal dehydrogenase
   Water + Nicotinamide adenine dinucleotide + trans-2-Methyl-5-isopropylhexa-2,5-dienal <-> 2 proton + Nicotinamide adenine dinucleotide - reduced + trans-2-Methyl-5-isopropylhexa-2,5-dienoic acid  (cytosol)
   Genes: WKC_RS06945 or WP_000799949.1 or WP_001289157.1
Subsystem: Limonene and pinene degradation

1. Spore photoproduct lyase (EC 4.1.99.-)
   2-Methylnaphthalene + Fumarate -> Naphthyl-2-methyl-succinic acid  (cytosol)
   Genes: WP_001076997.1
2. Acetyl-CoA:acetoacetyl-CoA transferase, alpha subunit (EC 2.8.3.8), EC 2.8.3.-
   Naphthyl-2-methyl-succinic acid + Succinyl-CoA <-> Naphthyl-2-methyl-succinyl-CoA + Succinate  (cytosol)
   Genes: (WKC_RS15895 or WKC_RS13030) and (WKC_RS13035 or WKC_RS15895)
Subsystem: Naphthalene degradation

1. Ornithine racemase
   Ornithine <-> D-ornithinium(1+)  (cytosol)
   Genes: WKC_RS12460 or WKC_RS04780
Subsystem: D-Arginine and D-ornithine metabolism

1. (Z)-phenylacetaldehyde-oxime hydro-lyase
   (Z)-Phenylacetaldehyde oxime <-> Benzyl cyanide + Water  (cytosol)
   Genes: WKC_RS18215 or WKC_RS03505 or WP_001538638.1
Subsystem: Cyanoamino acid metabolism

1. (R)-Pantetheine Amidohydrolase, EC 3.5.1.92
   Water + pantetheine -> cysteaminium + (R)-Pantothenate  (cytosol)
   Genes: WKC_RS15660 or WP_000368502.1
2. ATP:Pantothenate 4-Phosphotransferase, EC 2.7.1.33
   N-[(R)-pantothenoyl]-L-cysteinate + ATP <-> N-((R)-4-Phosphopantothenoyl)-L-cysteine + ADP + proton  (cytosol)
   Genes: WKC_RS03910
Subsystem: CoA catabolism

1. RE1944, EC 2.3.1.65
   ATP + Lipoate <-> lipoyl-AMP(1-) + Diphosphate  (cytosol)
   Genes: WKC_RS01580 or WKC_RS01575
Subsystem: Lipoate metabolism

1. (R)-reticuline:NADP+ oxidoreductase
   1,2-Dehydroreticulinium + Nicotinamide adenine dinucleotide phosphate - reduced <-> Nicotinamide adenine dinucleotide phosphate + (R)-Reticuline  (cytosol)
   Genes: WKC_RS06595
2. S-Adenosyl-L-methionine:unsaturated-phospholipid methyltransferase
   S-Adenosyl-L-methionine + Phospholipid olefinic fatty acid <-> S-Adenosyl-L-homocysteine + proton + Phospholipid methylene fatty acid  (cytosol)
   Genes: WKC_RS04835
Subsystem: Isoquinoline alkaloid biosynthesis

1. Sedoheptulose 1,7-bisphosphate 1-phosphohydrolase
   Water + Sedoheptulose 1,7-bisphosphate -> hydrogenphosphate + Sedoheptulose 7-phosphate  (cytosol)
   Genes: WKC_RS13985
Subsystem: Carbon fixation in photosynthetic organisms